One subsystem of capricolum_protein (tomstoten/bionetwork_project), a genome-scale metabolic model of an organism or community that the file does not name: 3 reactions and 2 genes.
The model file names no subsystems; reactions are grouped by the subsystem or pathway that their identifiers have in BiGG, VMH, KEGG or MetaCyc, so a group may be only a fragment of its pathway.
Identifiers like carg:RSJ17_16830 are KEGG genes, often of other species, which seem to stand in for this genome's matching genes.

reaction | equation | compartment | EC | gene rule | PMID
Nadh:Menaquinone Oxidoreductase | mql7 + NADH + H+ ⇌ Menaquinol + NAD | cytosol | 1.6.5.2 | carg:RSJ17_16830 | -
Nadh:Phylloquinone Oxidoreductase | Vitamin K1 + AH2 ⇌ Phytonadiol + A | cytosol | 1.6.5.2 | carg:RSJ17_16830 | -
Tyrosine Transaminase | 2-Oxoglutarate + L-Tyrosine ⇌ p-hydroxyphenylpyruvate + L-Glutamate | cytosol | 2.6.1.1, 2.6.1.5, 2.6.1.57 | mdv:C5Q96_00430 | -

Genes: carg:RSJ17_16830, mdv:C5Q96_00430

Subsystem: Ubiquinone and other terpenoid-quinone biosynthesis